One subsystem of Path2Models BMID000000142192, a genome-scale metabolic model of Shewanella baltica BA175: 7 reactions and 7 genes.
The model assigns no subsystems; reactions are grouped by the KEGG pathway of their KEGG reaction, so a group may be only a fragment of its pathway. Arrows are two-way because the pipeline did not curate directions.

1. alpha-D-Glucose 1-phosphate 1,6-phosphomutase, EC 5.4.2.10, 5.4.2.2, 5.4.2.5, 5.4.2.6, 5.4.2.8
   alpha-D-glucose 6-phosphate(2-) <-> alpha-D-glucose 1-phosphate(2-)  (intracellular)
   Genes: Sbal175_2273
   KEGG R00959

2. UTP:alpha-D-glucose-1-phosphate uridylyltransferase, EC 2.7.7.9
   H(+) + diphosphate(3-) + UDP-D-glucose(2-) <-> H(+) + UTP (3-) + alpha-D-glucose 1-phosphate(2-)  (intracellular)
   Genes: Sbal175_2850
   KEGG R00289

3. ATP:alpha-D-glucose 6-phosphotransferase, EC 2.7.1.1, 2.7.1.2
   H(+) + alpha-D-glucose 6-phosphate(2-) + ADP <-> ATP + alpha-D-glucose  (intracellular)
   Genes: Sbal175_2930
   KEGG R01786

4. alpha-D-Glucose 6-phosphate phosphohydrolase, EC 3.1.3.9
   H2O + alpha-D-glucose 6-phosphate(2-) <-> phosphate + alpha-D-glucose  (intracellular)
   Genes: Sbal175_2930
   KEGG R01788

5. sucrose glucohydrolase, EC 3.2.1.10, 3.2.1.20, 3.2.1.26, 3.2.1.48
   sucrose + H2O <-> beta-D-fructofuranose + D-glucopyranose  (intracellular)
   Genes: Sbal175_2079 or Sbal175_2337
   KEGG R00801, R06087

6. UDP-glucose 4-epimerase, EC 5.1.3.2
   UDP-D-glucose(2-) <-> UDP-alpha-D-galactose  (intracellular)
   Genes: Sbal175_2851
   KEGG R00291

7. ATP:D-galactose 1-phosphotransferase, EC 2.7.1.6
   H(+) + alpha-D-galactose 1-phosphate(2-) + ADP <-> ATP + D-galactopyranose  (intracellular)
   Genes: Sbal175_0722
   KEGG R01092

Subsystem: Galactose metabolism